Cardiolipin Biosynthesis CL(10:0/14:0/i-17:0/i-18:0) (SMP0177740)

Organism: Homo sapiens
Category: Metabolic

Summary:
Cardiolipin (CL) is an important component of the inner mitochondrial membrane where it constitutes about 20% of the total lipid composition. It is essential for the optimal function of numerous enzymes that are involved in mitochondrial energy metabolism (Wikipedia). Cardiolipin biosynthesis occurs mainly in the mitochondria, but there also exists an alternative synthesis route for CDP-diacylglycerol that takes place in the endoplasmic reticulum. This second route may supplement this pathway. All membrane-localized enzymes are coloured dark green in the image. First, dihydroxyacetone phosphate (or glycerone phosphate) from glycolysis is used by the cytosolic enzyme glycerol-3-phosphate dehydrogenase [NAD(+)] to synthesize sn-glycerol 3-phosphate. Second, the mitochondrial outer membrane enzyme glycerol-3-phosphate acyltransferase esterifies an acyl-group to the sn-1 position of sn-glycerol 3-phosphate to form 1-acyl-sn-glycerol 3-phosphate (lysophosphatidic acid or LPA). Third, the enzyme 1-acyl-sn-glycerol-3-phosphate acyltransferase converts LPA into phosphatidic acid (PA or 1,2-diacyl-sn-glycerol 3-phosphate) by esterifying an acyl-group to the sn-2 position of the glycerol backbone. PA is then transferred to the inner mitochondrial membrane to continue cardiolipin synthesis. Fourth, magnesium-dependent phosphatidate cytidylyltransferase catalyzes the conversion of PA into CDP-diacylglycerol. Fifth, CDP-diacylglycerol--glycerol-3-phosphate 3-phosphatidyltransferase synthesizes phosphatidylglycerophosphate (PGP). Sixth, phosphatidylglycerophosphatase and protein-tyrosine phosphatase dephosphorylates PGP to form phosphatidylglycerol (PG). Last, cardiolipin synthase catalyzes the synthesis of cardiolipin by transferring a phosphatidyl group from a second CDP-diacylglycerol to PG. It requires a divalent metal cation cofactor.

Proteins:
Glycerol-3-phosphate dehydrogenase [NAD(+)], cytoplasmic (GPD1, P21695); 1-Acyl-sn-glycerol-3-phosphate acyltransferase epsilon (AGPAT5, Q9NUQ2); Phosphatidate cytidylyltransferase 2 (CDS2, O95674); CDP-diacylglycerol--glycerol-3-phosphate 3-phosphatidyltransferase, mitochondrial (PGS1, Q32NB8); Phosphatidylglycerophosphatase and protein-tyrosine phosphatase 1 (PTPMT1, Q8WUK0); Cardiolipin synthase (CRLS1, Q9UJA2); Glycerol-3-phosphate acyltransferase

Genes in the diagram:
GPAM

Metabolites:
CDP-DG(10:0/14:0); CDP-DG(i-17:0/i-18:0); Coenzyme A; Cytidine monophosphate; Cytidine triphosphate; Decanoyl-CoA; Dihydroxyacetone phosphate; Glycerol 3-phosphate; Hydrogen Ion; LysoPA(10:0/0:0); NAD; NADH; PA(10:0/14:0); PG(16:0/16:0); PGP(10:0/14:0); Phosphate; Pyrophosphate; Tetradecanoyl-CoA ; Water

Reactions among these elements:
1. Dihydroxyacetone phosphate + NADH => Glycerol 3-phosphate + NAD; catalyst: Glycerol-3-phosphate dehydrogenase [NAD(+)], cytoplasmic (GPD1)
2. Decanoyl-CoA + Glycerol 3-phosphate => Coenzyme A + LysoPA(10:0/0:0); catalyst: Glycerol-3-phosphate acyltransferase (GPAM), glycerol-3-phosphate acyltransferase
3. LysoPA(10:0/0:0) + Tetradecanoyl-CoA  => Coenzyme A + PA(10:0/14:0); catalyst: 1-Acyl-sn-glycerol-3-phosphate acyltransferase epsilon

References:
PMID 16678169, PMID 21173190, PMID 22409430, PMID 18238778, PMID 16460752, PMID 24549054, PMID 7772607, PMID 14702039, PMID 17974005